L-lysine biosynthesis I in an organism or community that the file does not name
Subsystem of filtered-Reactions.tbl (DriesClose/Validation-PaRMMoSaHN), a genome-scale metabolic model of an organism or community that the file does not name. It holds 7 reactions and 6 genes.

1. meso-2,6-diaminoheptanedioate carboxy-lyase (L-lysine-forming) (rxn00313_c0), EC 4.1.1.20
   H+ + meso-2,6-Diaminopimelate => CO2 + L-Lysine  (cytosol)
   Genes: KDHFCO_06175

2. ATP:L-aspartate 4-phosphotransferase (rxn00337_c0), EC 2.7.2.4
   ATP + L-Aspartate <=> ADP + 4-Phospho-L-aspartate  (cytosol)
   Genes: KDHFCO_09420

3. L-Aspartate-4-semialdehyde:NADP+ oxidoreductase (phosphorylating) (rxn01643_c0), EC 1.2.1.11
   Phosphate + NADP + L-Aspartate4-semialdehyde <=> H+ + NADPH + 4-Phospho-L-aspartate  (cytosol)
   Genes: KDHFCO_04565

4. L-Aspartate-4-semialdehyde hydro-lyase (adding pyruvate and cyclizing) (rxn01644_c0), EC 4.3.3.7, 4.2.1.52
   Pyruvate + L-Aspartate4-semialdehyde => H2O + H+ + (2S,4S)-4-Hydroxy-2,3,4,5-tetrahydrodipicolinate  (cytosol)
   Genes: KDHFCO_04580

5. 2,3,4,5-Tetrahydrodipicolinate:NAD+ oxidoreductase (rxn02928_c0), EC 1.17.1.8, 1.3.1.26
   H+ + NADH + (2S,4S)-4-Hydroxy-2,3,4,5-tetrahydrodipicolinate => H2O + NAD + tetrahydrodipicolinate  (cytosol)
   Genes: KDHFCO_04920

6. 2,3,4,5-Tetrahydrodipicolinate:NADP+ oxidoreductase (rxn02929_c0), EC 1.17.1.8, 1.3.1.26
   H+ + NADPH + (2S,4S)-4-Hydroxy-2,3,4,5-tetrahydrodipicolinate => H2O + NADP + tetrahydrodipicolinate  (cytosol)
   Genes: KDHFCO_04920

7. N-Succinyl-L-2,6-diaminoheptanedioate:2-oxoglutarate amino-transferase (rxn03087_c0), EC 2.6.1.17
   2-Oxoglutarate + N-Succinyl-L-2,6-diaminopimelate <=> L-Glutamate + N-Succinyl-L-2-amino-6-oxopimelate  (cytosol)
   Genes: KDHFCO_09125

Genes: KDHFCO_06175, KDHFCO_09420, KDHFCO_04565, KDHFCO_04580, KDHFCO_04920, KDHFCO_09125